One subsystem of HS (PaulineGHG/aucomana), a genome-scale metabolic model of an organism or community that the file does not name: 4 reactions and 6 genes.

1. 2-Dehydro-3-deoxy-D-gluconate:NAD+ 5-oxidoreductase
   2-dehydro-3-deoxy-D-gluconate + NAD+ <=> 3-deoxy-D-glycero-2,5-hexodiulosonate + NADH + H+  (cytosol)
   Genes: EcHS_A2989

2. 4-deoxy-L-threo-5-hexosulose-uronate ketol-isomerase
   5-dehydro-4-deoxy-D-glucuronate <=> 3-deoxy-D-glycero-2,5-hexodiulosonate  (cytosol)
   Genes: EcHS_A2990

3. 2-dehydro-3-deoxygluconokinase
   2-dehydro-3-deoxy-D-gluconate + ATP => H+ + 2-dehydro-3-deoxy-D-gluconate 6-phosphate + ADP  (cytosol)
   Genes: (EcHS_A1856) or (EcHS_A3729)

4. 2-dehydro-3-deoxyphosphogluconate aldolase/4-hydroxy-2-oxoglutarate aldolase
   2-dehydro-3-deoxy-D-gluconate 6-phosphate => pyruvate + D-glyceraldehyde 3-phosphate  (cytosol)
   Genes: (EcHS_A1942) or (EcHS_A3905)

Genes: EcHS_A2989, EcHS_A2990, EcHS_A1856, EcHS_A3729, EcHS_A1942, EcHS_A3905

Subsystem: 4-deoxy-L-threo-hex-4-enopyranuronate degradation